Pathway: Biosynthesis of secondary metabolites - Flavivirga abyssicola (part 2 of 2)
KEGG pathway fay01110
Organism: Flavivirga abyssicola (Prokaryotes > Bacteria > Bacteroidota > Flavivirga)
Derived from the reference map by orthology, which does not show that the pathway is active here.

## Further reactions
- 2-Methoxy-6-all-trans-polyprenyl-1,4-benzoquinol <=> 5-Methoxy-2-methyl-3-(all-trans-polyprenyl)benzene-1,4-diol. S-Adenosyl-L-methionine + 2-Methoxy-6-all-trans-polyprenyl-1,4-benzoquinol <=> S-Adenosyl-L-homocysteine + 5-Methoxy-2-methyl-3-(all-trans-polyprenyl)benzene-1,4-diol (R09737, EC 2.1.1.201). Catalysed by demethylmenaquinone methyltransferase / 2-methoxy-6-polyprenyl-1,4-benzoquinol methylase: ubiE.
- D-Fructose 6-phosphate <=> D-Mannose 6-phosphate. D-Mannose 6-phosphate <=> D-Fructose 6-phosphate (R00772, EC 5.3.1.8). Catalysed by mannose-6-phosphate isomerase: Q4Q34_12770.
- D-Mannose 6-phosphate <=> D-Mannose 1-phosphate (R01818, EC 5.4.2.8). Catalysed by phosphomannomutase: glmM (Q4Q34_16400).
- D-Mannose 1-phosphate <=> GDP-mannose. GTP + D-Mannose 1-phosphate <=> Diphosphate + GDP-mannose (R00885, EC 2.7.7.13). Catalysed by mannose-1-phosphate guanylyltransferase: Q4Q34_11175.
- D-Glyceraldehyde 3-phosphate + Pyruvate <=> 1-Deoxy-D-xylulose 5-phosphate. Pyruvate + D-Glyceraldehyde 3-phosphate <=> 1-Deoxy-D-xylulose 5-phosphate + CO2 (R05636, EC 2.2.1.7). Catalysed by 1-deoxy-D-xylulose-5-phosphate synthase: dxs (Q4Q34_09180).
- Anthraniloyl-CoA <=> 2-Methylquinolin-4-ol. Anthraniloyl-CoA + 2 Malonyl-CoA <=> 2-Methylquinolin-4-ol + 3 CO2 + 3 CoA (R12049, EC 2.3.1.-). Catalysed by acyl carrier protein: Q4Q34_08000, Q4Q34_08070, Q4Q34_08215, Q4Q34_17400, Q4Q34_17490.
- Indoleglycerol phosphate <=> Indole. Indoleglycerol phosphate <=> Indole + D-Glyceraldehyde 3-phosphate (R02340, EC 4.2.1.20). Catalysed by tryptophan synthase alpha chain: trpA; tryptophan synthase beta chain: trpB.
- L-Methionine <=> S-Adenosyl-L-methionine. Orthophosphate + Diphosphate + S-Adenosyl-L-methionine <=> ATP + L-Methionine + H2O (R00177, EC 2.5.1.6). Catalysed by S-adenosylmethionine synthetase: metK (Q4Q34_04760).
- L-Serine <=> O-Acetyl-L-serine. L-Serine + Acetyl-CoA <=> O-Acetyl-L-serine + CoA (R00586, EC 2.3.1.30). Catalysed by serine O-acetyltransferase: epsC (Q4Q34_10185).
- alpha-Carotene <=> Zeinoxanthin. alpha-Carotene + 2 Reduced ferredoxin + H+ + Oxygen <=> Zeinoxanthin + 2 Oxidized ferredoxin + H2O (R07530, EC 1.14.15.24). Catalysed by beta-carotene 3-hydroxylase: Q4Q34_00320.
- Canthaxanthin <=> Phoenicoxanthin. Canthaxanthin + 2 Reduced ferredoxin + H+ + Oxygen <=> Phoenicoxanthin + 2 Oxidized ferredoxin + H2O (R07568, EC 1.14.15.24). Catalysed by beta-carotene 3-hydroxylase: Q4Q34_00320.
- Phoenicoxanthin <=> Astaxanthin. Phoenicoxanthin + 2 Reduced ferredoxin + H+ + Oxygen <=> Astaxanthin + 2 Oxidized ferredoxin + H2O (R07572, EC 1.14.15.24). Catalysed by beta-carotene 3-hydroxylase: Q4Q34_00320.
- L-Arogenate <=> L-Phenylalanine. L-Arogenate <=> L-Phenylalanine + H2O + CO2 (R00691, EC 4.2.1.51). Catalysed by prephenate dehydratase: Q4Q34_10240.
- trans,trans-Farnesyl diphosphate <=> di-trans,poly-cis-Undecaprenyl diphosphate. trans,trans-Farnesyl diphosphate + 8 Isopentenyl diphosphate <=> di-trans,poly-cis-Undecaprenyl diphosphate + 8 Diphosphate (R06447, EC 2.5.1.31). Catalysed by undecaprenyl diphosphate synthase: Q4Q34_09850.
- trans,trans-Farnesyl diphosphate <=> all-trans-Octaprenyl diphosphate. trans,trans-Farnesyl diphosphate + 5 Isopentenyl diphosphate <=> all-trans-Octaprenyl diphosphate + 5 Diphosphate (R09248, EC 2.5.1.90). Catalysed by octaprenyl-diphosphate synthase: Q4Q34_10315.
- S-Farnesyl protein <=> Protein C-terminal S-farnesyl-L-cysteine. S-Farnesyl protein + H2O <=> Protein C-terminal S-farnesyl-L-cysteine + Peptide (R09845, EC 3.4.24.84). Catalysed by STE24 endopeptidase: Q4Q34_13535.
- Acyl-carrier protein + Malonyl-CoA <=> Malonyl-[acyl-carrier protein]. Malonyl-CoA + Acyl-carrier protein <=> CoA + Malonyl-[acyl-carrier protein] (R01626, EC 2.3.1.39). Catalysed by [acyl-carrier-protein] S-malonyltransferase: fabD (Q4Q34_04410).
- Acetyl-CoA <=> Malonyl-CoA. ATP + Acetyl-CoA + HCO3- <=> ADP + Orthophosphate + Malonyl-CoA (R00742, EC 6.4.1.2). Catalysed by acetyl-CoA carboxylase, biotin carboxylase subunit: accC (Q4Q34_07870); acetyl-CoA carboxylase carboxyl transferase subunit alpha: Q4Q34_00170; acetyl-CoA carboxylase carboxyl transferase subunit beta: accD (Q4Q34_02890); acetyl-CoA carboxylase biotin carboxyl carrier protein: accB (Q4Q34_07865).
- Acetaldehyde <=> Acetate. Acetaldehyde + NAD+ + H2O <=> Acetate + NADH + H+ (R00710, EC 1.2.1.3). Catalysed by aldehyde dehydrogenase (NAD+): Q4Q34_15880.
- Acetate <=> Acetyl-CoA. ATP + Acetate + CoA <=> AMP + Diphosphate + Acetyl-CoA (R00235, EC 6.2.1.1). Catalysed by acetyl-CoA synthetase: acs (Q4Q34_14700).
- Propanoyl-CoA + Acetyl-CoA <=> 2-Methylacetoacetyl-CoA. Propanoyl-CoA + Acetyl-CoA <=> CoA + 2-Methylacetoacetyl-CoA (R00927, EC 2.3.1.16). Catalysed by acetyl-CoA acyltransferase: Q4Q34_13045.
- cis-beta-D-Glucosyl-2-hydroxycinnamate <=> cis-2-Hydroxycinnamate. cis-beta-D-Glucosyl-2-hydroxycinnamate + H2O <=> cis-2-Hydroxycinnamate + D-Glucose (R04998, EC 3.2.1.21). Catalysed by beta-glucosidase: Q4Q34_01865, Q4Q34_03855, bglX (Q4Q34_04490), Q4Q34_10490, Q4Q34_10570, Q4Q34_18235, Q4Q34_18240.
- Malonyl-CoA <=> Dodecanoyl-[acyl-carrier protein]. Malonyl-CoA + Acetyl-CoA <=> Dodecanoyl-[acyl-carrier protein] (R11671). Catalysed by 3-oxoacyl-[acyl-carrier protein] reductase: Q4Q34_02575, fabG (Q4Q34_08080), fabG (Q4Q34_17160); enoyl-[acyl-carrier protein] reductase I: Q4Q34_19495; [acyl-carrier-protein] S-malonyltransferase: fabD.
- L-Aspartate <=> Oxaloacetate. L-Aspartate + 2-Oxoglutarate <=> Oxaloacetate + L-Glutamate (R00355, EC 2.6.1.1). Catalysed by aspartate aminotransferase: Q4Q34_02420, Q4Q34_02810.
- Oxaloacetate <=> Phosphoenolpyruvate. ATP + Oxaloacetate <=> ADP + Phosphoenolpyruvate + CO2 (R00341, EC 4.1.1.49). Catalysed by phosphoenolpyruvate carboxykinase (ATP): pckA (Q4Q34_05225), pckA (Q4Q34_14530).
- Pyruvate <=> Phosphoenolpyruvate. ATP + Pyruvate <=> ADP + Phosphoenolpyruvate (R00200, EC 2.7.1.40). Catalysed by pyruvate kinase: pyk (Q4Q34_08235).
- Pyruvate <=> Acetyl-CoA. Pyruvate + CoA + NAD+ <=> Acetyl-CoA + CO2 + NADH + H+ (R00209, EC 1.2.1.104). Catalysed by pyruvate dehydrogenase E1 component subunit alpha: pdhA (Q4Q34_11130); pyruvate dehydrogenase E1 component subunit beta: Q4Q34_04335; dihydrolipoyl dehydrogenase: lpdA; pyruvate dehydrogenase E2 component (dihydrolipoyllysine-residue acetyltransferase): Q4Q34_11135.
- Sinapyl alcohol <=> Syringyl lignin (R03919, EC 1.11.1.21). Catalysed by catalase-peroxidase: katG (Q4Q34_15810).
- L-Tyrosine <=> 3-(4-Hydroxyphenyl)pyruvate. L-Tyrosine + 2-Oxoglutarate <=> 3-(4-Hydroxyphenyl)pyruvate + L-Glutamate (R00734, EC 2.6.1.1, 2.6.1.9). Catalysed by aspartate aminotransferase: Q4Q34_02420, Q4Q34_02810; histidinol-phosphate aminotransferase: hisC.
- Coniferyl alcohol <=> Guaiacyl lignin (R02596, EC 1.11.1.21). Catalysed by catalase-peroxidase: katG.
- 4-Coumaryl alcohol <=> p-Hydroxyphenyl lignin (R04007, EC 1.11.1.21). Catalysed by catalase-peroxidase: katG.
- Dimethylallyl diphosphate <=> tRNA containing 6-isopentenyladenosine. Dimethylallyl diphosphate + tRNA adenine <=> Diphosphate + tRNA containing 6-isopentenyladenosine (R01122, EC 2.5.1.75). Catalysed by tRNA dimethylallyltransferase: miaA (Q4Q34_19080).
- 2-Oxoglutarate <=> Succinyl-CoA. 2-Oxoglutarate + CoA + NAD+ <=> Succinyl-CoA + CO2 + NADH + H+ (R08549, EC 1.2.1.105). Catalysed by 2-oxoglutarate dehydrogenase E1 component: Q4Q34_09315; dihydrolipoyl dehydrogenase: lpdA; 2-oxoglutarate dehydrogenase E2 component (dihydrolipoamide succinyltransferase): Q4Q34_01300, odhB (Q4Q34_09320).
- L-Glutamate <=> 2-Oxoglutarate. 2 L-Glutamate + NADP+ <=> L-Glutamine + 2-Oxoglutarate + NADPH + H+ (R00114, EC 1.4.1.13). Catalysed by glutamate synthase (NADPH) large chain: gltB (Q4Q34_08935); glutamate synthase (NADPH) small chain: Q4Q34_08930.
- L-Glutamate <=> L-Glutamyl 5-phosphate. ATP + L-Glutamate <=> ADP + L-Glutamyl 5-phosphate (R00239, EC 2.7.2.11). Catalysed by glutamate 5-kinase: proB (Q4Q34_10035).
- N-Acetyl-L-glutamate <=> N-Acetyl-L-glutamate 5-phosphate. ATP + N-Acetyl-L-glutamate <=> ADP + N-Acetyl-L-glutamate 5-phosphate (R02649, EC 2.7.2.8). Catalysed by acetylglutamate kinase: argB (Q4Q34_10045).
- Uroporphyrinogen I <=> Coproporphyrinogen I. Uroporphyrinogen I <=> Coproporphyrinogen I + 4 CO2 (R04972, EC 4.1.1.37). Catalysed by uroporphyrinogen decarboxylase: hemE.
- Protoporphyrin <=> Magnesium protoporphyrin. ATP + Protoporphyrin + Magnesium cation + H2O <=> ADP + Orthophosphate + Magnesium protoporphyrin + 2 H+ (R03877, EC 6.6.1.1). Catalysed by magnesium chelatase subunit I: Q4Q34_13000.
- Heme <=> Heme O. Heme + H2O + trans,trans-Farnesyl diphosphate <=> Heme O + Diphosphate (R07411, EC 2.5.1.141). Catalysed by heme o synthase: cyoE (Q4Q34_09710).
- Heme O <=> Heme A. Heme O + H2O + 2 Acceptor <=> Heme A + 2 Reduced acceptor (R07412, EC 1.17.99.9). Catalysed by heme a synthase: Q4Q34_14115.
- 3-Phospho-D-glycerate <=> 3-Phospho-D-glyceroyl phosphate. ATP + 3-Phospho-D-glycerate <=> ADP + 3-Phospho-D-glyceroyl phosphate (R01512, EC 2.7.2.3). Catalysed by phosphoglycerate kinase: Q4Q34_07215.
- 3-Phospho-D-glycerate <=> 3-Phosphonooxypyruvate. 3-Phospho-D-glycerate + NAD+ <=> 3-Phosphonooxypyruvate + NADH + H+ (R01513, EC 1.1.1.95). Catalysed by D-3-phosphoglycerate dehydrogenase / 2-oxoglutarate reductase: Q4Q34_08750, Q4Q34_19360.
- L-Serine <=> Pyruvate. L-Serine <=> Pyruvate + Ammonia (R00220, EC 4.3.1.17, 4.3.1.19). Catalysed by L-serine dehydratase: Q4Q34_15900; threonine dehydratase: ilvA (Q4Q34_04735).
- L-Serine <=> O-Phospho-L-serine. O-Phospho-L-serine + H2O <=> L-Serine + Orthophosphate (R00582, EC 3.1.3.3). Catalysed by phosphoserine phosphatase: serB (Q4Q34_18115).
- O-Phospho-L-serine <=> 3-Phosphonooxypyruvate. O-Phospho-L-serine + 2-Oxoglutarate <=> 3-Phosphonooxypyruvate + L-Glutamate (R04173, EC 2.6.1.52). Catalysed by phosphoserine aminotransferase: serC (Q4Q34_19355).
- L-Serine <=> L-Cysteine. L-Serine + Hydrogen sulfide <=> L-Cysteine + H2O (R00891, EC 4.2.1.22). Catalysed by cystathionine beta-synthase: Q4Q34_12595, Q4Q34_17660.
- L-Serine <=> L-Cystathionine. L-Serine + L-Homocysteine <=> L-Cystathionine + H2O (R01290, EC 4.2.1.22). Catalysed by cystathionine beta-synthase: Q4Q34_12595, Q4Q34_17660.
- L-Cystathionine <=> L-Homocysteine. L-Cystathionine + H2O <=> L-Homocysteine + Ammonia + Pyruvate (R01286, EC 4.4.1.13). Catalysed by cysteine-S-conjugate beta-lyase: Q4Q34_06170.
- L-Homocysteine <=> L-Methionine. 5-Methyltetrahydrofolate + L-Homocysteine <=> Tetrahydrofolate + L-Methionine (R00946, EC 2.1.1.13). Catalysed by 5-methyltetrahydrofolate--homocysteine methyltransferase: Q4Q34_10195, metH (Q4Q34_10205).
- 2-(2'-Methylthio)ethylmalic acid <=> 3-(2'-Methylthio)ethylmalic acid (R08620, EC 4.2.1.170). Catalysed by 3-isopropylmalate/(R)-2-methylmalate dehydratase large subunit: leuC.
- 2-Oxo-5-methylthiopentanoic acid <=> Homomethionine. 2-Oxo-5-methylthiopentanoic acid + L-Amino acid <=> Homomethionine + 2-Oxo acid (R08622, EC 2.6.1.-). Catalysed by branched-chain amino acid aminotransferase: Q4Q34_13945, Q4Q34_14345.
- L-Homocysteine <=> L-Methionine. 5-Methyltetrahydropteroyltri-L-glutamate + L-Homocysteine <=> Tetrahydropteroyltri-L-glutamate + L-Methionine (R04405, EC 2.1.1.14). Catalysed by 5-methyltetrahydropteroyltriglutamate--homocysteine methyltransferase: metE (Q4Q34_15115).
- 2-Phospho-D-glycerate <=> Phosphoenolpyruvate. 2-Phospho-D-glycerate <=> Phosphoenolpyruvate + H2O (R00658, EC 4.2.1.11). Catalysed by enolase 1/2/3: eno (Q4Q34_11610).
- 2-Phospho-D-glycerate <=> 3-Phospho-D-glycerate (R01518, EC 5.4.2.12). Catalysed by 2,3-bisphosphoglycerate-independent phosphoglycerate mutase: gpmI (Q4Q34_02655).
- Ammonia <=> L-Glutamine. L-Glutamine + H2O <=> L-Glutamate + Ammonia (R00256, EC 6.3.5.5). Catalysed by carbamoyl-phosphate synthase large subunit: carB, Q4Q34_17710; carbamoyl-phosphate synthase small subunit: carA.
- L-Proline <=> (S)-1-Pyrroline-5-carboxylate. L-Proline + NAD+ <=> (S)-1-Pyrroline-5-carboxylate + NADH + H+ (R01248, EC 1.5.1.2). Catalysed by pyrroline-5-carboxylate reductase: proC (Q4Q34_10020).
- L-Proline <=> (S)-1-Pyrroline-5-carboxylate. L-Proline + NADP+ <=> (S)-1-Pyrroline-5-carboxylate + NADPH + H+ (R01251, EC 1.5.1.2). Catalysed by pyrroline-5-carboxylate reductase: proC.
- L-Proline <=> (S)-1-Pyrroline-5-carboxylate. L-Proline + Quinone <=> (S)-1-Pyrroline-5-carboxylate + Hydroquinone (R01253, EC 1.5.5.2). Catalysed by proline dehydrogenase: Q4Q34_17250.
- ATP + Glycerol <=> ADP + sn-Glycerol 3-phosphate (R00847, EC 2.7.1.30). Catalysed by glycerol kinase: glpK (Q4Q34_08130).
- Links D-Glyceraldehyde and D-Glycerate. D-Glyceraldehyde + NAD+ + H2O <=> D-Glycerate + NADH + H+ (R01752, EC 1.2.1.3). Catalysed by aldehyde dehydrogenase (NAD+): Q4Q34_15880.
- CDP-diacylglycerol <=> Phosphatidylserine. CDP-diacylglycerol + L-Serine <=> CMP + Phosphatidylserine (R01800, EC 2.7.8.8). Catalysed by CDP-diacylglycerol---serine O-phosphatidyltransferase: Q4Q34_01010.
- Phosphatidylserine <=> Phosphatidylethanolamine. Phosphatidylserine <=> Phosphatidylethanolamine + CO2 (R02055, EC 4.1.1.65). Catalysed by phosphatidylserine decarboxylase: Q4Q34_11785.
- Phosphatidate <=> CDP-diacylglycerol. CTP + Phosphatidate <=> Diphosphate + CDP-diacylglycerol (R01799, EC 2.7.7.41). Catalysed by phosphatidate cytidylyltransferase: Q4Q34_11790.
- Phosphatidate <=> 1-Acyl-sn-glycerol 3-phosphate. Phosphatidate + CoA <=> 1-Acyl-sn-glycerol 3-phosphate + Acyl-CoA (R02241, EC 2.3.1.51). Catalysed by 1-acyl-sn-glycerol-3-phosphate acyltransferase: Q4Q34_06510, Q4Q34_06755.
- 1,2-Diacyl-sn-glycerol <=> Phosphatidate. ATP + 1,2-Diacyl-sn-glycerol <=> ADP + Phosphatidate (R02240, EC 2.7.1.107). Catalysed by diacylglycerol kinase (ATP): Q4Q34_15800.
- ADP <=> ATP. ATP + NDP <=> ADP + Nucleoside triphosphate (R00331, EC 2.7.4.6). Catalysed by nucleoside-diphosphate kinase: Q4Q34_02375.
- L-Ornithine <=> L-Glutamate 5-semialdehyde. L-Ornithine + 2-Oxoglutarate <=> L-Glutamate 5-semialdehyde + L-Glutamate (R00667, EC 2.6.1.13). Catalysed by ornithine--oxo-acid transaminase: rocD (Q4Q34_14950).
- L-Glutamate 5-semialdehyde <=> L-Glutamyl 5-phosphate. L-Glutamate 5-semialdehyde + Orthophosphate + NADP+ <=> L-Glutamyl 5-phosphate + NADPH + H+ (R03313, EC 1.2.1.41). Catalysed by glutamate-5-semialdehyde dehydrogenase: Q4Q34_10030.
- N-Acetyl-L-glutamate 5-semialdehyde <=> N-Acetyl-L-glutamate 5-phosphate. N-Acetyl-L-glutamate 5-semialdehyde + Orthophosphate + NADP+ <=> N-Acetyl-L-glutamate 5-phosphate + NADPH + H+ (R03443, EC 1.2.1.38). Catalysed by N-acetyl-gamma-glutamyl-phosphate reductase: argC (Q4Q34_10015).
- sn-Glycerol 3-phosphate <=> Glycerone phosphate. sn-Glycerol 3-phosphate + NAD+ <=> Glycerone phosphate + NADH + H+ (R00842, EC 1.1.1.94). Catalysed by glycerol-3-phosphate dehydrogenase (NAD(P)+): Q4Q34_08500.
- sn-Glycerol 3-phosphate <=> Glycerone phosphate. sn-Glycerol 3-phosphate + NADP+ <=> Glycerone phosphate + NADPH + H+ (R00844, EC 1.1.1.94). Catalysed by glycerol-3-phosphate dehydrogenase (NAD(P)+): Q4Q34_08500.
- sn-Glycerol 3-phosphate <=> Glycerone phosphate. sn-Glycerol 3-phosphate + FAD <=> Glycerone phosphate + FADH2 (R00848, EC 1.1.5.3). Catalysed by glycerol-3-phosphate dehydrogenase: Q4Q34_08125.
- D-Ribulose 5-phosphate <=> D-Xylulose 5-phosphate (R01529, EC 5.1.3.1). Catalysed by ribulose-phosphate 3-epimerase: rpe (Q4Q34_02945).
- 2-Polyprenyl-6-methoxy-1,4-benzoquinone <=> 2-Polyprenyl-3-methyl-6-methoxy-1,4-benzoquinone. 2-Polyprenyl-6-methoxy-1,4-benzoquinone + S-Adenosyl-L-methionine <=> 2-Polyprenyl-3-methyl-6-methoxy-1,4-benzoquinone + S-Adenosyl-L-homocysteine (R08774). Catalysed by demethylmenaquinone methyltransferase / 2-methoxy-6-polyprenyl-1,4-benzoquinol methylase: ubiE.
- D-Fructose 6-phosphate <=> D-Fructose 1,6-bisphosphate. ATP + D-Fructose 6-phosphate <=> ADP + D-Fructose 1,6-bisphosphate (R00756, EC 2.7.1.11). Catalysed by 6-phosphofructokinase 1: pfkA (Q4Q34_18170).
- D-Fructose 1,6-bisphosphate <=> Glycerone phosphate + D-Glyceraldehyde 3-phosphate (R01068, EC 4.1.2.13). Catalysed by fructose-bisphosphate aldolase, class II: fbaA (Q4Q34_02885).
- D-Glyceraldehyde 3-phosphate <=> Glycerone phosphate (R01015, EC 5.3.1.1). Catalysed by triosephosphate isomerase (TIM): tpiA (Q4Q34_13690).
- D-Glyceraldehyde 3-phosphate <=> 3-Phospho-D-glyceroyl phosphate. D-Glyceraldehyde 3-phosphate + Orthophosphate + NAD+ <=> 3-Phospho-D-glyceroyl phosphate + NADH + H+ (R01061, EC 1.2.1.12). Catalysed by glyceraldehyde 3-phosphate dehydrogenase (phosphorylating): Q4Q34_00050, gap (Q4Q34_02470), gap (Q4Q34_18165).
- D-Glyceraldehyde 3-phosphate + D-Fructose 6-phosphate <=> D-Erythrose 4-phosphate + D-Xylulose 5-phosphate. D-Fructose 6-phosphate + D-Glyceraldehyde 3-phosphate <=> D-Erythrose 4-phosphate + D-Xylulose 5-phosphate (R01067, EC 2.2.1.1). Catalysed by transketolase: Q4Q34_10765.
- D-Glyceraldehyde 3-phosphate + Sedoheptulose 7-phosphate <=> D-Xylulose 5-phosphate + D-Ribose 5-phosphate. Sedoheptulose 7-phosphate + D-Glyceraldehyde 3-phosphate <=> D-Ribose 5-phosphate + D-Xylulose 5-phosphate (R01641, EC 2.2.1.1). Catalysed by transketolase: Q4Q34_10765.
- D-Ribose 5-phosphate <=> 5-Phospho-alpha-D-ribose 1-diphosphate. ATP + D-Ribose 5-phosphate <=> AMP + 5-Phospho-alpha-D-ribose 1-diphosphate (R01049, EC 2.7.6.1). Catalysed by ribose-phosphate pyrophosphokinase: Q4Q34_08690.
- D-Ribose 5-phosphate <=> D-Ribulose 5-phosphate (R01056, EC 5.3.1.6). Catalysed by ribose 5-phosphate isomerase B: rpiB (Q4Q34_07415).
- D-Glyceraldehyde 3-phosphate + Sedoheptulose 7-phosphate <=> D-Erythrose 4-phosphate + D-Fructose 6-phosphate. Sedoheptulose 7-phosphate + D-Glyceraldehyde 3-phosphate <=> D-Erythrose 4-phosphate + D-Fructose 6-phosphate (R08575, EC 2.2.1.2). Catalysed by transaldolase: fsa (Q4Q34_10770).
- D-Fructose 6-phosphate <=> D-Fructose 1,6-bisphosphate. D-Fructose 1,6-bisphosphate + H2O <=> D-Fructose 6-phosphate + Orthophosphate (R00762, EC 3.1.3.11). Catalysed by fructose-1,6-bisphosphatase I: fbp (Q4Q34_08835).
- 2-Oxoadipate <=> Glutaryl-CoA. 2-Oxoadipate + CoA + NAD+ <=> Glutaryl-CoA + CO2 + NADH + H+ (R01933, EC 1.2.1.-). Catalysed by dihydrolipoyl dehydrogenase: lpdA; 2-oxoglutarate dehydrogenase E2 component (dihydrolipoamide succinyltransferase): Q4Q34_01300, odhB.
- Glutaryl-CoA <=> Crotonoyl-CoA. Glutaryl-CoA + Electron-transferring flavoprotein <=> Crotonoyl-CoA + Reduced electron-transferring flavoprotein + CO2 (R02488, EC 1.3.8.6). Catalysed by glutaryl-CoA dehydrogenase: Q4Q34_05080.
- Indole <=> L-Tryptophan. L-Serine + Indole <=> L-Tryptophan + H2O (R00674, EC 4.2.1.20). Catalysed by tryptophan synthase alpha chain: trpA; tryptophan synthase beta chain: trpB.
- Propanoyl-CoA <=> (S)-Methylmalonyl-CoA. ATP + Propanoyl-CoA + HCO3- <=> ADP + Orthophosphate + (S)-Methylmalonyl-CoA (R01859, EC 6.4.1.3). Catalysed by propionyl-CoA carboxylase beta subunit: Q4Q34_14810.
- Prephenate <=> 3-(4-Hydroxyphenyl)pyruvate. Prephenate + NAD+ <=> 3-(4-Hydroxyphenyl)pyruvate + CO2 + NADH + H+ (R01728, EC 1.3.1.12). Catalysed by prephenate dehydrogenase: Q4Q34_10250.
- Isocitrate <=> Oxalosuccinate. Isocitrate + NADP+ <=> Oxalosuccinate + NADPH + H+ (R01899, EC 1.1.1.42). Catalysed by isocitrate dehydrogenase: Q4Q34_00075.
- Oxalosuccinate <=> 2-Oxoglutarate. Oxalosuccinate <=> 2-Oxoglutarate + CO2 (R00268, EC 1.1.1.42). Catalysed by isocitrate dehydrogenase: Q4Q34_00075.
- (S)-Malate <=> Fumarate. (S)-Malate <=> Fumarate + H2O (R01082, EC 4.2.1.2). Catalysed by fumarate hydratase, class II: fumC (Q4Q34_17755).
- D-Glucose 1-phosphate <=> alpha-D-Glucose 6-phosphate (R00959, EC 5.4.2.2). Catalysed by phosphoglucomutase: Q4Q34_13225.
- alpha-D-Glucose 6-phosphate <=> beta-D-Glucose 6-phosphate (R02739, EC 5.3.1.9). Catalysed by glucose-6-phosphate isomerase: pgi (Q4Q34_05890).
- D-Glucono-1,5-lactone 6-phosphate <=> 6-Phospho-D-gluconate. D-Glucono-1,5-lactone 6-phosphate + H2O <=> 6-Phospho-D-gluconate (R02035, EC 3.1.1.31). Catalysed by 6-phosphogluconolactonase: Q4Q34_05055, Q4Q34_12185.
- 6-Phospho-D-gluconate <=> D-Ribulose 5-phosphate. 6-Phospho-D-gluconate + NADP+ <=> D-Ribulose 5-phosphate + CO2 + NADPH + H+ (R01528, EC 1.1.1.44). Catalysed by 6-phosphogluconate dehydrogenase: gndA (Q4Q34_18230).
- 6-Phospho-D-gluconate <=> D-Ribulose 5-phosphate. 6-Phospho-D-gluconate + NAD+ <=> D-Ribulose 5-phosphate + CO2 + NADH + H+ (R10221, EC 1.1.1.343). Catalysed by 6-phosphogluconate dehydrogenase: gndA.
- alpha-D-Glucose 6-phosphate <=> beta-D-Fructose 6-phosphate (R02740, EC 5.3.1.9). Catalysed by glucose-6-phosphate isomerase: pgi.
- alpha-D-Glucose 6-phosphate <=> D-Fructose 6-phosphate (R13199, EC 5.3.1.9). Catalysed by glucose-6-phosphate isomerase: pgi.
- D-Glucose 1-phosphate <=> D-Glucose 6-phosphate (R08639, EC 5.4.2.2). Catalysed by phosphoglucomutase: Q4Q34_13225.
- D-Glucose 6-phosphate <=> D-Fructose 6-phosphate (R00771, EC 5.3.1.9). Catalysed by glucose-6-phosphate isomerase: pgi.
- Starch <=> Maltose + Dextrin. Starch <=> Dextrin + Maltose (R02112, EC 3.2.1.1). Catalysed by alpha-amylase: Q4Q34_01405, Q4Q34_12640.
- Maltodextrin <=> Maltose. Maltodextrin + H2O <=> Maltose (R11262, EC 3.2.1.1). Catalysed by alpha-amylase: Q4Q34_01405, Q4Q34_12640.
- Succinate <=> Succinyl-CoA. ATP + Succinate + CoA <=> ADP + Orthophosphate + Succinyl-CoA (R00405, EC 6.2.1.5). Catalysed by succinyl-CoA synthetase alpha subunit: sucD (Q4Q34_17175); succinyl-CoA synthetase beta subunit: sucC (Q4Q34_14050).
- Succinate <=> Fumarate. Quinone + Succinate <=> Hydroquinone + Fumarate (R02164, EC 1.3.5.1). Catalysed by succinate dehydrogenase flavoprotein subunit: Q4Q34_05600; succinate dehydrogenase iron-sulfur subunit: Q4Q34_05590; succinate dehydrogenase cytochrome b subunit: Q4Q34_05605.
- L-Threonine <=> Glycine. L-Threonine <=> Glycine + Acetaldehyde (R00751, EC 4.1.2.48). Catalysed by threonine aldolase: Q4Q34_17675.
- L-Threonine <=> 2-Oxobutanoate. L-Threonine <=> 2-Oxobutanoate + Ammonia (R00996, EC 4.3.1.19). Catalysed by threonine dehydratase: ilvA.
- Links Echinenone and 3'-Hydroxyechinenone. Echinenone + 2 Reduced ferredoxin + H+ + Oxygen <=> 3'-Hydroxyechinenone + 2 Oxidized ferredoxin + H2O (R07561, EC 1.14.15.24). Catalysed by beta-carotene 3-hydroxylase: Q4Q34_00320.
- Links 3'-Hydroxyechinenone and Adonixanthin. 3'-Hydroxyechinenone + 2 Reduced ferredoxin + H+ + Oxygen <=> Adonixanthin + 2 Oxidized ferredoxin + H2O (R07569, EC 1.14.15.24). Catalysed by beta-carotene 3-hydroxylase: Q4Q34_00320.
- Echinenone <=> 3-Hydroxyechinenone. Echinenone + 2 Reduced ferredoxin + H+ + Oxygen <=> 3-Hydroxyechinenone + 2 Oxidized ferredoxin + H2O (R07562, EC 1.14.15.24). Catalysed by beta-carotene 3-hydroxylase: Q4Q34_00320.
- 3-Hydroxyechinenone <=> Adonixanthin. 3-Hydroxyechinenone + 2 Reduced ferredoxin + H+ + Oxygen <=> Adonixanthin + 2 Oxidized ferredoxin + H2O (R07570, EC 1.14.15.24). Catalysed by beta-carotene 3-hydroxylase: Q4Q34_00320.
- Fe-coproporphyrin III <=> Coproporphyrin III. Fe-coproporphyrin III + 2 H+ <=> Coproporphyrin III + Fe2+ (R11329, EC 4.99.1.9). Catalysed by protoporphyrin/coproporphyrin ferrochelatase: hemH.
- Aminofructose 6-phosphate <=> Iminoerythrose 4-phosphate. Aminofructose 6-phosphate + D-Ribose 5-phosphate <=> Iminoerythrose 4-phosphate + Sedoheptulose 7-phosphate (R06590, EC 2.2.1.1). Catalysed by transketolase: Q4Q34_10765.
- AMP <=> ADP. ATP + AMP <=> 2 ADP (R00127, EC 2.7.4.3). Catalysed by adenylate kinase: Q4Q34_03250, Q4Q34_07535, Q4Q34_11310.
- IMP <=> 1-(5'-Phosphoribosyl)-5-formamido-4-imidazolecarboxamide. IMP + H2O <=> 1-(5'-Phosphoribosyl)-5-formamido-4-imidazolecarboxamide (R01127, EC 3.5.4.10). Catalysed by phosphoribosylaminoimidazolecarboxamide formyltransferase / IMP cyclohydrolase: purH (Q4Q34_04255).
- IMP <=> Xanthosine 5'-phosphate. IMP + NAD+ + H2O <=> Xanthosine 5'-phosphate + NADH + H+ (R01130, EC 1.1.1.205). Catalysed by IMP dehydrogenase: guaB (Q4Q34_00615).
- Xanthosine 5'-phosphate <=> Xanthosine. Xanthosine 5'-phosphate + H2O <=> Xanthosine + Orthophosphate (R02719, EC 3.1.3.5). Catalysed by 5'-nucleotidase: Q4Q34_19540; 5'/3'-nucleotidase: surE (Q4Q34_03085).
- Xanthosine <=> Xanthine. Xanthosine + Orthophosphate <=> Xanthine + alpha-D-Ribose 1-phosphate (R02297, EC 2.4.2.1). Catalysed by purine-nucleoside phosphorylase: Q4Q34_10990; purine-nucleoside phosphorylase: deoD (Q4Q34_18440); purine/pyrimidine-nucleoside phosphorylase: Q4Q34_09120.
- L-Asparagine <=> L-Aspartate. L-Asparagine + H2O <=> L-Aspartate + Ammonia (R00485, EC 3.5.1.1). Catalysed by L-asparaginase: Q4Q34_09375; L-asparaginase / beta-aspartyl-peptidase: Q4Q34_08325.
- Sulfate <=> Adenylyl sulfate. ATP + Sulfate <=> Diphosphate + Adenylyl sulfate (R00529, EC 2.7.7.4). Catalysed by sulfate adenylyltransferase subunit 1: Q4Q34_10160; sulfate adenylyltransferase subunit 2: cysD (Q4Q34_10155).
- N-Acetylornithine <=> L-Ornithine. N-Acetylornithine + H2O <=> Acetate + L-Ornithine (R00669, EC 3.5.1.16). Catalysed by acetylornithine deacetylase: Q4Q34_10050.
- 5-Phosphoribosylamine <=> 5-Phospho-alpha-D-ribose 1-diphosphate. 5-Phosphoribosylamine + Diphosphate + L-Glutamate <=> L-Glutamine + 5-Phospho-alpha-D-ribose 1-diphosphate + H2O (R01072, EC 2.4.2.14). Catalysed by amidophosphoribosyltransferase: Q4Q34_08195.
- L-Leucine <=> 4-Methyl-2-oxopentanoate. L-Leucine + 2-Oxoglutarate <=> 4-Methyl-2-oxopentanoate + L-Glutamate (R01090, EC 2.6.1.42). Catalysed by branched-chain amino acid aminotransferase: Q4Q34_13945, Q4Q34_14345.
- alpha-D-Glucose <=> beta-D-Glucose (R01602, EC 5.1.3.3). Catalysed by aldose 1-epimerase: Q4Q34_12225, Q4Q34_15605, Q4Q34_18360.
- N-Acetylornithine <=> N-Acetyl-L-glutamate 5-semialdehyde. N-Acetylornithine + 2-Oxoglutarate <=> N-Acetyl-L-glutamate 5-semialdehyde + L-Glutamate (R02283, EC 2.6.1.11). Catalysed by acetylornithine/N-succinyldiaminopimelate aminotransferase: Q4Q34_00535, Q4Q34_10025.
- Bilirubin beta-diglucuronide <=> D-Urobilinogen. Bilirubin beta-diglucuronide + 2 H2O + 3 Reduced acceptor <=> D-Urobilinogen + 2 D-Glucuronate + 3 Acceptor (R04979, EC 3.2.1.31). Catalysed by beta-glucuronidase: Q4Q34_01840.
- Prunasin <=> Mandelonitrile. Prunasin + H2O <=> Mandelonitrile + D-Glucose (R02558, EC 3.2.1.21). Catalysed by beta-glucosidase: Q4Q34_01865, Q4Q34_03855, bglX, Q4Q34_10490, Q4Q34_10570, Q4Q34_18235, Q4Q34_18240.
- Prunasin <=> Amygdalin. Prunasin + D-Glucose <=> Amygdalin + H2O (R02985, EC 3.2.1.21). Catalysed by beta-glucosidase: Q4Q34_01865, Q4Q34_03855, bglX, Q4Q34_10490, Q4Q34_10570, Q4Q34_18235, Q4Q34_18240.
- (S)-3-Hydroxybutanoyl-CoA <=> Crotonoyl-CoA. (S)-3-Hydroxybutanoyl-CoA <=> Crotonoyl-CoA + H2O (R03026, EC 4.2.1.150). Catalysed by short-chain-enoyl-CoA hydratase: Q4Q34_06565.
- 5-Phosphoribosylamine <=> 5'-Phosphoribosylglycinamide. ATP + 5-Phosphoribosylamine + Glycine <=> ADP + Orthophosphate + 5'-Phosphoribosylglycinamide (R04144, EC 6.3.4.13). Catalysed by phosphoribosylamine---glycine ligase: purD (Q4Q34_07025).
- 5'-Phosphoribosylglycinamide <=> 5'-Phosphoribosyl-N-formylglycinamide. 10-Formyltetrahydrofolate + 5'-Phosphoribosylglycinamide <=> Tetrahydrofolate + 5'-Phosphoribosyl-N-formylglycinamide (R04325, EC 2.1.2.2). Catalysed by phosphoribosylglycinamide formyltransferase 1: Q4Q34_08210, Q4Q34_17475.
- 5'-Phosphoribosyl-N-formylglycinamide <=> 2-(Formamido)-N1-(5'-phosphoribosyl)acetamidine. ATP + 5'-Phosphoribosyl-N-formylglycinamide + L-Glutamine + H2O <=> ADP + Orthophosphate + 2-(Formamido)-N1-(5'-phosphoribosyl)acetamidine + L-Glutamate (R04463, EC 6.3.5.3). Catalysed by phosphoribosylformylglycinamidine synthase: purL (Q4Q34_13135).
- 2-(Formamido)-N1-(5'-phosphoribosyl)acetamidine <=> Aminoimidazole ribotide. ATP + 2-(Formamido)-N1-(5'-phosphoribosyl)acetamidine <=> ADP + Orthophosphate + Aminoimidazole ribotide (R04208, EC 6.3.3.1). Catalysed by phosphoribosylformylglycinamidine cyclo-ligase: Q4Q34_13785.
- Aminoimidazole ribotide <=> 5-Carboxyamino-1-(5-phospho-D-ribosyl)imidazole. ATP + Aminoimidazole ribotide + HCO3- <=> ADP + Orthophosphate + 5-Carboxyamino-1-(5-phospho-D-ribosyl)imidazole (R07404, EC 6.3.4.18). Catalysed by 5-(carboxyamino)imidazole ribonucleotide synthase: Q4Q34_11305.
- 5-Carboxyamino-1-(5-phospho-D-ribosyl)imidazole <=> 1-(5-Phospho-D-ribosyl)-5-amino-4-imidazolecarboxylate (R07405, EC 5.4.99.18). Catalysed by 5-(carboxyamino)imidazole ribonucleotide mutase: purE (Q4Q34_11300).
- 1-(5-Phospho-D-ribosyl)-5-amino-4-imidazolecarboxylate <=> 1-(5'-Phosphoribosyl)-5-amino-4-(N-succinocarboxamide)-imidazole. ATP + 1-(5-Phospho-D-ribosyl)-5-amino-4-imidazolecarboxylate + L-Aspartate <=> ADP + Orthophosphate + 1-(5'-Phosphoribosyl)-5-amino-4-(N-succinocarboxamide)-imidazole (R04591, EC 6.3.2.6). Catalysed by phosphoribosylaminoimidazole-succinocarboxamide synthase: Q4Q34_14640, Q4Q34_16945.
- 1-(5'-Phosphoribosyl)-5-amino-4-(N-succinocarboxamide)-imidazole <=> 1-(5'-Phosphoribosyl)-5-amino-4-imidazolecarboxamide. 1-(5'-Phosphoribosyl)-5-amino-4-(N-succinocarboxamide)-imidazole <=> Fumarate + 1-(5'-Phosphoribosyl)-5-amino-4-imidazolecarboxamide (R04559, EC 4.3.2.2). Catalysed by adenylosuccinate lyase: purB (Q4Q34_13460).
- 1-(5'-Phosphoribosyl)-5-amino-4-imidazolecarboxamide <=> 1-(5'-Phosphoribosyl)-5-formamido-4-imidazolecarboxamide. 10-Formyltetrahydrofolate + 1-(5'-Phosphoribosyl)-5-amino-4-imidazolecarboxamide <=> Tetrahydrofolate + 1-(5'-Phosphoribosyl)-5-formamido-4-imidazolecarboxamide (R04560, EC 2.1.2.3). Catalysed by phosphoribosylaminoimidazolecarboxamide formyltransferase / IMP cyclohydrolase: purH.
- 2-Octaprenyl-6-methoxy-1,4-benzoquinone <=> 2-Octaprenyl-3-methyl-6-methoxy-1,4-benzoquinone. 2-Octaprenyl-6-methoxy-1,4-benzoquinone + S-Adenosyl-L-methionine <=> 2-Octaprenyl-3-methyl-6-methoxy-1,4-benzoquinone + S-Adenosyl-L-homocysteine (R04990). Catalysed by demethylmenaquinone methyltransferase / 2-methoxy-6-polyprenyl-1,4-benzoquinol methylase: ubiE.
- Sucrose <=> D-Fructose. Sucrose + H2O <=> D-Fructose + D-Glucose (R00801, EC 3.2.1.20). Catalysed by alpha-glucosidase: Q4Q34_01845, Q4Q34_07600, Q4Q34_10560.
- (S)-3-Methyl-2-oxopentanoic acid + Enzyme N6-(lipoyl)lysine <=> [Dihydrolipoyllysine-residue (2-methylpropanoyl)transferase] S-(2-methylbutanoyl)dihydrolipoyllysine + CO2 (R04225, EC 1.2.4.4). Catalysed by 2-oxoisovalerate dehydrogenase E1 component: Q4Q34_16780.
- Prephytoene diphosphate <=> all-trans-Phytoene + Diphosphate (R07270, EC 2.5.1.32). Catalysed by 15-cis-phytoene synthase: Q4Q34_00315.
- Enzyme N6-(dihydrolipoyl)lysine + NAD+ <=> Enzyme N6-(lipoyl)lysine + NADH + H+ (R07618, EC 1.8.1.4). Catalysed by dihydrolipoyl dehydrogenase: lpdA.

## Other genes on the map
- ppdK (Q4Q34_13090): pyruvate, phosphate dikinase [K01006; EC 2.7.9.1]

## Modules complete in this genome
- Lysine biosynthesis, DAP aminotransferase pathway, aspartate => lysine (M00527)
- Valine/isoleucine biosynthesis, pyruvate => valine / 2-oxobutanoate => isoleucine (M00019)
- Tryptophan biosynthesis, chorismate => tryptophan (M00023)
- C10-C20 isoprenoid biosynthesis, bacteria (M00364)
- Histidine biosynthesis, PRPP => histidine (M00026)
- Threonine biosynthesis, aspartate => homoserine => threonine (M00018)
- Heme biosynthesis, plants and bacteria, glutamate => heme (M00121)
- Lycopene biosynthesis, geranylgeranyl-PP => lycopene (M00097)
- Leucine biosynthesis, 2-oxoisovalerate => 2-oxoisocaproate (M00432)
- dTDP-L-Rha biosynthesis, Glc-1P => dTDP-L-Rha (M00793)

## Related pathways
- Glycolysis / Gluconeogenesis; Citrate cycle (TCA cycle); Pentose phosphate pathway; Ascorbate and aldarate metabolism; Ubiquinone and other terpenoid-quinone biosynthesis; Arginine biosynthesis; Purine metabolism; Alanine, aspartate and glutamate metabolism; Glycine, serine and threonine metabolism; Monobactam biosynthesis; Cysteine and methionine metabolism; Valine, leucine and isoleucine degradation; Valine, leucine and isoleucine biosynthesis; Lysine biosynthesis; Carbapenem biosynthesis; Histidine metabolism; Tryptophan metabolism; Phenylalanine, tyrosine and tryptophan biosynthesis; Novobiocin biosynthesis; Cyanoamino acid metabolism; Starch and sucrose metabolism; Streptomycin biosynthesis; Polyketide sugar unit biosynthesis; Acarbose and validamycin biosynthesis; Glycerophospholipid metabolism; alpha-Linolenic acid metabolism; Glyoxylate and dicarboxylate metabolism; Butanoate metabolism; Riboflavin metabolism; Pantothenate and CoA biosynthesis; Porphyrin metabolism; Terpenoid backbone biosynthesis; Carotenoid biosynthesis; Biosynthesis of various plant secondary metabolites; Biosynthesis of vancomycin group antibiotics
